Cardiolipin Biosynthesis CL(18:0/18:0/18:2(9Z,12Z)/22:6(4Z,7Z,10Z,13Z,16Z,19Z)) (SMP0028058, PW028935)

Organism: Homo sapiens
Category: Metabolite Pathway / Metabolic

Description:
Cardiolipin (CL) is an important component of the inner mitochondrial membrane where it constitutes about 20% of the total lipid composition. It is essential for the optimal function of numerous enzymes that are involved in mitochondrial energy metabolism. (Wikipedia) Cardiolipin biosynthesis occurs mainly in the mitochondria, but there also exists an alternative synthesis route for CDP-diacylglycerol that takes place in the endoplasmic reticulum. This second route may supplement this pathway. All membrane-localized enzymes are coloured dark green in the image. First, dihydroxyacetone phosphate (or glycerone phosphate) from glycolysis is used by the cytosolic enzyme glycerol-3-phosphate dehydrogenase [NAD(+)] to synthesize sn-glycerol 3-phosphate. Second, the mitochondrial outer membrane enzyme glycerol-3-phosphate acyltransferase esterifies an acyl-group to the sn-1 position of sn-glycerol 3-phosphate to form 1-acyl-sn-glycerol 3-phosphate (lysophosphatidic acid or LPA). Third, the enzyme 1-acyl-sn-glycerol-3-phosphate acyltransferase converts LPA into phosphatidic acid (PA or 1,2-diacyl-sn-glycerol 3-phosphate) by esterifying an acyl-group to the sn-2 position of the glycerol backbone. PA is then transferred to the inner mitochondrial membrane to continue cardiolipin synthesis. Fourth, magnesium-dependent phosphatidate cytidylyltransferase catalyzes the conversion of PA into CDP-diacylglycerol. Fifth, CDP-diacylglycerol--glycerol-3-phosphate 3-phosphatidyltransferase synthesizes phosphatidylglycerophosphate (PGP). Sixth, phosphatidylglycerophosphatase and protein-tyrosine phosphatase dephosphorylates PGP to form phosphatidylglycerol (PG). Last, cardiolipin synthase catalyzes the synthesis of cardiolipin by transferring a phosphatidyl group from a second CDP-diacylglycerol to PG. It requires a divalent metal cation cofactor.

Proteins:
Phosphatidate cytidylyltransferase 2 (CDS2, O95674); Cardiolipin synthase (CRLS1, Q9UJA2); CDP-diacylglycerol--glycerol-3-phosphate 3-phosphatidyltransferase, mitochondrial (PGS1, Q32NB8); Glycerol-3-phosphate acyltransferase 1, mitochondrial (GPAM, Q9HCL2); Glycerol-3-phosphate dehydrogenase [NAD(+)], cytoplasmic (GPD1, P21695); Phosphatidylglycerophosphatase and protein-tyrosine phosphatase 1 (PTPMT1, Q8WUK0); 1-acyl-sn-glycerol-3-phosphate acyltransferase epsilon (AGPAT5, Q9NUQ2)

Metabolites:
CDP-DG(18:0/18:0); CDP-DG(18:2(9Z,12Z)/22:6(4Z,7Z,10Z,13Z,16Z,19Z)); CL(18:0/18:0/18:2(9Z,12Z)/22:6(4Z,7Z,10Z,13Z,16Z,19Z)); Coenzyme A; Cytidine monophosphate; Cytidine triphosphate; Dihydroxyacetone phosphate; Glycerol 3-phosphate; Hydrogen Ion; LPA(18:0/0:0); NAD; NADH; PA(18:0/18:0); PG(18:0/18:0); PGP(18:0/18:0); Phosphate; Pyrophosphate; Stearoyl-CoA; Water

Reactions and transport:
1. NADH + Dihydroxyacetone phosphate + Hydrogen Ion => NAD + Glycerol 3-phosphate; catalysed by Glycerol-3-phosphate dehydrogenase [NAD(+)], cytoplasmic (GPD1)
2. Stearoyl-CoA + Glycerol 3-phosphate => Coenzyme A + LPA(18:0/0:0); catalysed by Glycerol-3-phosphate acyltransferase 1, mitochondrial (GPAM)
3. Stearoyl-CoA + LPA(18:0/0:0) => Coenzyme A + PA(18:0/18:0); catalysed by 1-acyl-sn-glycerol-3-phosphate acyltransferase epsilon (AGPAT5)
4. Cytidine triphosphate + PA(18:0/18:0) => Pyrophosphate + CDP-DG(18:0/18:0); catalysed by Phosphatidate cytidylyltransferase 2 (CDS2); EC 2.7.7.41
5. CDP-DG(18:0/18:0) + Glycerol 3-phosphate => Cytidine monophosphate + PGP(18:0/18:0); catalysed by CDP-diacylglycerol--glycerol-3-phosphate 3-phosphatidyltransferase, mitochondrial (PGS1); EC 2.7.8.5
6. Water + PGP(18:0/18:0) => PG(18:0/18:0) + Phosphate; catalysed by Phosphatidylglycerophosphatase and protein-tyrosine phosphatase 1 (PTPMT1)
7. PG(18:0/18:0) + CDP-DG(18:2(9Z,12Z)/22:6(4Z,7Z,10Z,13Z,16Z,19Z)) => CL(18:0/18:0/18:2(9Z,12Z)/22:6(4Z,7Z,10Z,13Z,16Z,19Z)) + Cytidine monophosphate; catalysed by Cardiolipin synthase (CRLS1)

Linked pathways:
Glycolysis via Dihydroxyacetone phosphate

References:
PMID 16678169, PMID 21173190, PMID 22409430, PMID 18238778, PMID 16460752, PMID 24549054, PMID 7772607, PMID 14702039, PMID 17974005